Cardiolipin Biosynthesis CL(i-13:0/i-16:0/a-15:0/a-17:0)[rac] (PW543486)

Organism: Mus musculus
Category: Metabolic
Propagated by homology from PW459831

Description:
Cardiolipin (CL) is an important component of the inner mitochondrial membrane where it constitutes about 20% of the total lipid composition. It is essential for the optimal function of numerous enzymes that are involved in mitochondrial energy metabolism (Wikipedia). Cardiolipin biosynthesis occurs mainly in the mitochondria, but there also exists an alternative synthesis route for CDP-diacylglycerol that takes place in the endoplasmic reticulum. This second route may supplement this pathway. All membrane-localized enzymes are coloured dark green in the image. First, dihydroxyacetone phosphate (or glycerone phosphate) from glycolysis is used by the cytosolic enzyme glycerol-3-phosphate dehydrogenase [NAD(+)] to synthesize sn-glycerol 3-phosphate. Second, the mitochondrial outer membrane enzyme glycerol-3-phosphate acyltransferase esterifies an acyl-group to the sn-1 position of sn-glycerol 3-phosphate to form 1-acyl-sn-glycerol 3-phosphate (lysophosphatidic acid or LPA). Third, the enzyme 1-acyl-sn-glycerol-3-phosphate acyltransferase converts LPA into phosphatidic acid (PA or 1,2-diacyl-sn-glycerol 3-phosphate) by esterifying an acyl-group to the sn-2 position of the glycerol backbone. PA is then transferred to the inner mitochondrial membrane to continue cardiolipin synthesis. Fourth, magnesium-dependent phosphatidate cytidylyltransferase catalyzes the conversion of PA into CDP-diacylglycerol. Fifth, CDP-diacylglycerol--glycerol-3-phosphate 3-phosphatidyltransferase synthesizes phosphatidylglycerophosphate (PGP). Sixth, phosphatidylglycerophosphatase and protein-tyrosine phosphatase dephosphorylates PGP to form phosphatidylglycerol (PG). Last, cardiolipin synthase catalyzes the synthesis of cardiolipin by transferring a phosphatidyl group from a second CDP-diacylglycerol to PG. It requires a divalent metal cation cofactor.

Reactions among these elements:
1. Dihydroxyacetone phosphate + NADH => Glycerol 3-phosphate + NAD; catalyst: Glycerol-3-phosphate dehydrogenase [NAD(+)], cytoplasmic (Gpd1)
2. Isotridecanoyl-CoA + Glycerol 3-phosphate => Coenzyme A + LysoPA(i-13:0/0:0); catalyst: Glycerol-3-phosphate acyltransferase
3. LysoPA(i-13:0/0:0) + Isohexadecanoyl-CoA => PA(i-13:0/i-16:0) + Coenzyme A; catalyst: 1-Acyl-sn-glycerol-3-phosphate acyltransferase epsilon
4. Cytidine triphosphate + PA(i-13:0/i-16:0) => Pyrophosphate + CDP-DG(i-13:0/i-16:0); catalyst: Phosphatidate cytidylyltransferase 2
5. CDP-DG(i-13:0/i-16:0) + Glycerol 3-phosphate => PGP(i-13:0/i-16:0) + Cytidine monophosphate; catalyst: CDP-diacylglycerol--glycerol-3-phosphate 3-phosphatidyltransferase, mitochondrial

Proteins:
Glycerol-3-phosphate dehydrogenase [NAD(+)], cytoplasmic (Gpd1, P13707); Glycerol-3-phosphate dehydrogenase [NAD(+)], cytoplasmic (Gpd1, Q5DTS5); 1-Acyl-sn-glycerol-3-phosphate acyltransferase epsilon (Agpat5, Q9D1E8); 1-acyl-sn-glycerol-3-phosphate acyltransferase epsilon (Agpat5, Q8CGN6); Phosphatidate cytidylyltransferase 2 (Cds2, Q99L43); Phosphatidate cytidylyltransferase 2 (Cds2, Q6NSU1); CDP-diacylglycerol--glycerol-3-phosphate 3-phosphatidyltransferase, mitochondrial (Pgs1, Q8BHF7); CDP-diacylglycerol--glycerol-3-phosphate 3-phosphatidyltransferase, mitochondrial (Pgs1, Q8R4R7); Phosphatidylglycerophosphatase and protein-tyrosine phosphatase 1 (Ptpmt1, Q66GT5); Phosphatidylglycerophosphatase and protein-tyrosine phosphatase 1 (Ptpmt1, Q9D622); Glycerol-3-phosphate acyltransferase; Cardiolipin synthase

Genes in the diagram:
Gpam, Crls1

Metabolites:
CDP-DG(a-15:0/a-17:0); CDP-DG(i-13:0/i-16:0); Coenzyme A; Cytidine monophosphate; Cytidine triphosphate; Dihydroxyacetone phosphate; Glycerol 3-phosphate; Hydrogen Ion; Isohexadecanoyl-CoA; Isotridecanoyl-CoA; LysoPA(i-13:0/0:0); NAD; NADH; PA(i-13:0/i-16:0); PG(16:0/16:0); PGP(i-13:0/i-16:0); Phosphate; Pyrophosphate; Water